One subsystem of EMBL GEMs Mycobacterium avium subsp avium Env 77, a genome-scale metabolic model of Mycobacterium avium subsp avium Env 77: 13 reactions and 19 genes.
The model file names no subsystems; reactions are grouped by the subsystem or pathway that their identifiers have in BiGG, VMH, KEGG or MetaCyc, so a group may be only a fragment of its pathway.

1. Oxoglutarate dehydrogenase (dihydrolipoamide S-succinyltransferase), EC 2.3.1.61
   CoA + S Succinyldihydrolipoamide → Succinyl-CoA + Dihydrolipoamide  (cytosol)
   Genes: WP_019734698.1

2. Succinyl-CoA synthetase (ADP-forming), EC 6.2.1.5
   ATP + CoA + Succinate ⇌ ADP + Phosphate + Succinyl-CoA  (cytosol)
   Genes: WP_019736318.1 and WP_019736319.1

3. Fumarate reductase, EC 1.3.99.1
   2-Demethylmenaquinol 8 + Fumarate → 2-Demethylmenaquinone 8 + Succinate  (cytosol)
   Genes: (WP_019734902.1 and WP_019735244.1 and WP_019735245.1 and WP_085990201.1) or (WP_019735244.1 and WP_019735245.1 and WP_019735246.1 and WP_085990201.1) or (WP_019735244.1 and WP_019735245.1 and WP_019738337.1 and WP_085990201.1)

4. Malate dehydrogenase, EC 1.1.1.37
   L-Malate + NAD+ ⇌ H+ + NADH + Oxaloacetate  (cytosol)
   Genes: WP_019737241.1

5. Citrate synthase, EC 2.3.3.3
   Acetyl-CoA + H2O + Oxaloacetate → Citrate + CoA + H+  (cytosol)
   Genes: WP_019737422.1 or WP_019737623.1 or WP_019738807.1

6. Aconitase, EC 4.2.1.3
   Citrate ⇌ Isocitrate  (cytosol)
   Genes: WP_085990224.1

7. Isocitrate dehydrogenase (NADP), EC 1.1.1.42
   Isocitrate + NADP+ ⇌ 2-Oxoglutarate + CO2 + NADPH  (cytosol)
   Genes: WP_019738456.1

8. 2 oxoglutarate decarboxylase, EC 4.1.1.71
   2-Oxoglutarate + H+ → CO2 + Succinic semialdehyde  (cytosol)
   Genes: WP_019739104.1

9. Citrate lyase, EC 4.1.3.6
   Citrate → Acetate + Oxaloacetate  (cytosol)
   Genes: WP_019738782.1

10. Malate dehydrogenase (ubiquinone 8 as acceptor)
   L-Malate + Ubiquinone-8 → Oxaloacetate + Ubiquinol-8  (cytosol)
   Genes: WP_019738342.1

11. Succinate dehydrogenase, EC 1.3.5.1
   FADH2 + Fumarate → FAD + Succinate  (cytosol)
   Genes: WP_019738025.1 or (WP_019734902.1 and WP_019735244.1 and WP_019735245.1 and WP_085990201.1) or (WP_019735244.1 and WP_019735245.1 and WP_019735246.1 and WP_085990201.1) or (WP_019735244.1 and WP_019735245.1 and WP_019738337.1 and WP_085990201.1)

12. Fumarate reductase
   Fumarate + Menaquinol 8 → Menaquinone 8 + Succinate  (cytosol)
   Genes: (WP_019734902.1 and WP_019735244.1 and WP_019735245.1 and WP_085990201.1) or (WP_019735244.1 and WP_019735245.1 and WP_019735246.1 and WP_085990201.1) or (WP_019735244.1 and WP_019735245.1 and WP_019738337.1 and WP_085990201.1)

13. Malate dehydrogenase (menaquinone 8 as acceptor)
   L-Malate + Menaquinone 8 → Menaquinol 8 + Oxaloacetate  (cytosol)
   Genes: WP_019738342.1

Subsystem: Citric Acid Cycle